Biosynthesis of cofactors - Paenibacillus sp. M2
KEGG pathway pamz01240
Organism: Paenibacillus sp. M2 (Prokaryotes > Bacteria > Bacilli > Paenibacillus)
The steps and any description are KEGG's general ones. This genome's genes are matched to them by orthology.
Only part of this genome's gene assignments is listed here.
Class: Pathway map

## Reactions
  L-Glutamate => L-Glutamyl-tRNA(Glu). tRNA(Glu) + L-Glutamate + ATP <=> L-Glutamyl-tRNA(Glu) + Diphosphate + AMP (R05578, EC 6.1.1.24). Catalysed by nondiscriminating glutamyl-tRNA synthetase: gltX (ACETMN_29735).
  L-Glutamyl-tRNA(Glu) => (S)-4-Amino-5-oxopentanoate. L-Glutamyl-tRNA(Glu) + NADPH + H+ <=> (S)-4-Amino-5-oxopentanoate + tRNA(Glu) + NADP+ (R04109, EC 1.2.1.70). Catalysed by glutamyl-tRNA reductase: hemA (ACETMN_26765).
  Malonyl-[acp] methyl ester => 3-Ketoglutaryl-[acp] methyl ester. Malonyl-[acp] methyl ester + Malonyl-[acyl-carrier protein] <=> 3-Ketoglutaryl-[acp] methyl ester + CO2 + Acyl-carrier protein (R10115, EC 2.3.1.179). Catalysed by 3-oxoacyl-[acyl-carrier-protein] synthase II: fabF (ACETMN_11490).
  Glutaryl-[acp] methyl ester => 3-Ketopimeloyl-[acp] methyl ester. Glutaryl-[acp] methyl ester + Malonyl-[acyl-carrier protein] <=> 3-Ketopimeloyl-[acp] methyl ester + CO2 + Acyl-carrier protein (R10119, EC 2.3.1.179). Catalysed by 3-oxoacyl-[acyl-carrier-protein] synthase II: fabF.
  6,7-Dimethyl-8-(D-ribityl)lumazine => Riboflavin. 2 6,7-Dimethyl-8-(D-ribityl)lumazine <=> Riboflavin + 5-Amino-6-(1-D-ribitylamino)uracil (R00066, EC 2.5.1.9). Catalysed by riboflavin synthase: ribE (ACETMN_20940).
  L-Glutamine => Carbamoyl phosphate. 2 ATP + L-Glutamine + HCO3- + H2O <=> 2 ADP + Orthophosphate + L-Glutamate + Carbamoyl phosphate (R00575, EC 6.3.5.5). Catalysed by carbamoyl-phosphate synthase large subunit: carB (ACETMN_23540).
  Orotate + 5-Phospho-alpha-D-ribose 1-diphosphate => Orotidine 5'-phosphate. Orotidine 5'-phosphate + Diphosphate <=> Orotate + 5-Phospho-alpha-D-ribose 1-diphosphate (R01870, EC 2.4.2.10). Catalysed by orotate phosphoribosyltransferase: pyrE (ACETMN_23530).
  3-[(1-Carboxyvinyl)oxy]benzoate => 6-Amino-6-deoxyfutalosine. S-Adenosyl-L-methionine + 3-[(1-Carboxyvinyl)oxy]benzoate + H2O <=> 6-Amino-6-deoxyfutalosine + L-Methionine + HCO3- (R10667, EC 2.5.1.120). Catalysed by aminodeoxyfutalosine synthase: mqnE (ACETMN_27775).
  Iminoaspartate => Quinolinate. Quinolinate + 2 H2O + Orthophosphate <=> Iminoaspartate + Glycerone phosphate (R04292, EC 2.5.1.72). Catalysed by quinolinate synthase: nadA (ACETMN_00315).
  N6-(1,2-Dicarboxyethyl)-AMP => AMP. N6-(1,2-Dicarboxyethyl)-AMP <=> Fumarate + AMP (R01083, EC 4.3.2.2). Catalysed by adenylosuccinate lyase: purB (ACETMN_03920).
  UMP <=> UDP. ATP + UMP <=> ADP + UDP (R00158, EC 2.7.4.22). Catalysed by uridylate kinase: pyrH (ACETMN_11855).
  D-Ribose 5-phosphate + D-Glyceraldehyde 3-phosphate + L-Glutamine => Pyridoxal phosphate. D-Ribose 5-phosphate + D-Glyceraldehyde 3-phosphate + L-Glutamine <=> Pyridoxal phosphate + L-Glutamate + 3 H2O + Orthophosphate (R10089, EC 4.3.3.6). Catalysed by pyridoxal 5'-phosphate synthase pdxS subunit: pdxS (ACETMN_15915).
  L-Methionine => S-Adenosyl-L-methionine. Orthophosphate + Diphosphate + S-Adenosyl-L-methionine <=> ATP + L-Methionine + H2O (R00177, EC 2.5.1.6). Catalysed by S-adenosylmethionine synthetase: metK (ACETMN_30320).
